1496.3128.PATRIC.KEGGprot.bhi (csbl/cdifficile_diet_interactions): Drug metabolism - cytochrome P450
Organism: an organism or community that the file does not name
3 reactions and 2 genes.
The model file names no subsystems; reactions are grouped by the subsystem or pathway that their identifiers have in BiGG, VMH, KEGG or MetaCyc, so a group may be only a fragment of its pathway.
The model names genes by KEGG entries, such as pfu:PF0075. These are probably homologs, not this organism's own genes.

reaction | equation | compartment | EC | gene rule | PMID
2-phenyl-1,3-propanediol monocarbamate:NAD+ oxidoreductase | 2-Phenyl-1,3-propanediol monocarbamate + NAD ⇌ 3-Carbamoyl-2-phenylpropionaldehyde + NADH + H+ | cytosol | 1.1.1.1 | pfu:PF0075 or toc:Toce_0214 | -
4-hydroxy-5-phenyltetrahydro-1,3-oxazin-2-one:NAD+ oxidoreductase | 4-Hydroxy-5-phenyltetrahydro-1,3-oxazin-2-one + NAD → 5-Phenyl-1,3-oxazinane-2,4-dione + NADH + H+ | cytosol | 1.1.1.1 | pfu:PF0075 or toc:Toce_0214 | -
alcophosphamide:NAD+ oxidoreductase | Aldophosphamide + NADH + H+ ⇌ Alcophosphamide + NAD | cytosol | 1.1.1.1 | pfu:PF0075 or toc:Toce_0214 | -

Genes: pfu:PF0075, toc:Toce_0214